Pathway: Aminobenzoate degradation - Bacillus cereus AH187
KEGG pathway bcr00627
Organism: Bacillus cereus AH187 (Prokaryotes > Bacteria > Bacilli > Bacillus)
Genes are placed on KEGG's reference pathway by orthology. The organism may not use every step.
Only part of this genome's gene assignments is listed here.
Class: Metabolism > Xenobiotics biodegradation and metabolism

Reactions:
  Parathion => Paraoxon. Parathion + [Reduced NADPH---hemoprotein reductase] + Oxygen <=> Paraoxon + [Oxidized NADPH---hemoprotein reductase] + Sulfur + H2O (R05259, EC 1.14.14.1). Catalysed by cytochrome P450 / NADPH-cytochrome P450 reductase: cypD (BCAH187_A3250).
  Benzamide => Benzoate. Benzamide + H2O <=> Benzoate + Ammonia (R05590, EC 3.5.1.4). Catalysed by amidase: BCAH187_A2026, BCAH187_A2171, BCAH187_A2654.
  3-Hydroxy-5-oxohexanoate => 3-Hydroxy-5-oxohexanoyl-CoA. 3-Hydroxy-5-oxohexanoate + Acetyl-CoA <=> 3-Hydroxy-5-oxohexanoyl-CoA + Acetate (R07832, EC 2.8.3.8). Catalysed by acetate CoA/acetoacetate CoA-transferase alpha subunit: atoD (BCAH187_A2403); acetate CoA/acetoacetate CoA-transferase beta subunit: BCAH187_A2404.
